A KEGG organism pathway
Organism: Bifidobacterium animalis subsp. lactis Bi-07 (Prokaryotes > Bacteria > Actinomycetota > Bifidobacterium)
Projected from a reference pathway through KEGG orthologs, so not all of it need apply to this organism.

Reactions:
* L-Leucine <=> 4-Methyl-2-oxopentanoate. L-Leucine + 2-Oxoglutarate <=> 4-Methyl-2-oxopentanoate + L-Glutamate (R01090, EC 2.6.1.42). Catalysed by branched-chain amino acid aminotransferase: W91_0920.
* Enzyme N6-(dihydrolipoyl)lysine => Enzyme N6-(lipoyl)lysine. Enzyme N6-(dihydrolipoyl)lysine + NAD+ <=> Enzyme N6-(lipoyl)lysine + NADH + H+ (R07618, EC 1.8.1.4). Catalysed by dihydrolipoyl dehydrogenase: W91_0727.
* Propanoyl-CoA => (S)-Methylmalonyl-CoA. ATP + Propanoyl-CoA + HCO3- <=> ADP + Orthophosphate + (S)-Methylmalonyl-CoA (R01859, EC 6.4.1.3). Catalysed by propionyl-CoA carboxylase beta subunit: W91_0326; acetyl-CoA/propionyl-CoA/long-chain acyl-CoA carboxylase, biotin carboxylase, biotin carboxyl carrier protein: W91_0140, W91_0325.
* L-Valine <=> 3-Methyl-2-oxobutanoic acid. L-Valine + 2-Oxoglutarate <=> 3-Methyl-2-oxobutanoic acid + L-Glutamate (R01214, EC 2.6.1.42). Catalysed by branched-chain amino acid aminotransferase: W91_0920.
* L-Isoleucine <=> (S)-3-Methyl-2-oxopentanoic acid. L-Isoleucine + 2-Oxoglutarate <=> (S)-3-Methyl-2-oxopentanoic acid + L-Glutamate (R02199, EC 2.6.1.42). Catalysed by branched-chain amino acid aminotransferase: W91_0920.

The pathway described above: Valine, leucine and isoleucine degradation - Bifidobacterium animalis subsp. lactis Bi-07
KEGG pathway bls00280
Class: Metabolism > Amino acid metabolism
